Glycerophospholipid metabolism in Helicobacter pullorum MIT 98 5489
Subsystem of EMBL GEMs Helicobacter pullorum MIT 98 5489, a genome-scale metabolic model of Helicobacter pullorum MIT 98 5489. It holds 74 reactions and 5 genes.
The model file names no subsystems; reactions are grouped by the subsystem or pathway that their identifiers have in BiGG, VMH, KEGG or MetaCyc, so a group may be only a fragment of its pathway.

- 2-Acyl-sn-glycero-3-phosphoethanolamine (n-C12:0) + ATP + Dodecanoate (n-C12:0) → AMP + Phosphatidylethanolamine (didodecanoyl, n-C12:0) + Diphosphate in the cytosol. 2-acyl-glycerophospho-ethanolamine acyltransferase (n-C12:0), no gene assigned.
- 2-Acyl-sn-glycero-3-phosphoethanolamine (n-C14:0) + ATP + Tetradecanoate (n-C14:0) → AMP + Phosphatidylethanolamine (ditetradecanoyl, n-C14:0) + Diphosphate in the cytosol. 2-acyl-glycerophospho-ethanolamine acyltransferase (n-C14:0), no gene assigned.
- 2-Acyl-sn-glycero-3-phosphoethanolamine (n-C14:1) + ATP + Tetradecenoate (n-C14:1) → AMP + Phosphatidylethanolamine (ditetradec-7-enoyl, n-C14:1) + Diphosphate in the cytosol. 2-acyl-glycerophospho-ethanolamine acyltransferase (n-C14:1), no gene assigned.
- 2-Acyl-sn-glycero-3-phosphoethanolamine (n-C16:0) + ATP + Hexadecanoate (n-C16:0) → AMP + Phosphatidylethanolamine (dihexadecanoyl, n-C16:0) + Diphosphate in the cytosol. 2-acyl-glycerophospho-ethanolamine acyltransferase (n-C16:0) (EC 2.3.1.40), no gene assigned.
- 2-Acyl-sn-glycero-3-phosphoethanolamine (n-C16:1) + ATP + Hexadecenoate (n-C16:1) → AMP + Phosphatidylethanolamine (dihexadec-9enoyl, n-C16:1) + Diphosphate in the cytosol. 2-acyl-glycerophospho-ethanolamine acyltransferase (n-C16:1), no gene assigned.
- 2-Acyl-sn-glycero-3-phosphoethanolamine (n-C18:0) + ATP + Octadecanoate (n-C18:0) → AMP + Phosphatidylethanolamine (dioctadecanoyl, n-C18:0) + Diphosphate in the cytosol. 2-acyl-glycerophospho-ethanolamine acyltransferase (n-C18:0) (EC 2.3.1.40), no gene assigned.
- 2-Acyl-sn-glycero-3-phosphoethanolamine (n-C18:1) + ATP + Octadecenoate (n-C18:1) → AMP + Phosphatidylethanolamine (dioctadec-11-enoyl, n-C18:1) + Diphosphate in the cytosol. 2-acyl-glycerophospho-ethanolamine acyltransferase (n-C18:1), no gene assigned.
- 2-Acyl-sn-glycero-3-phosphoglycerol (n-C12:0) + ATP + Dodecanoate (n-C12:0) → AMP + Phosphatidylglycerol (didodecanoyl, n-C12:0) + Diphosphate in the cytosol. 2-acyl-glycerophospho-glycerol acyltransferase (n-C12:0), no gene assigned.
- 2-Acyl-sn-glycero-3-phosphoglycerol (n-C14:0) + ATP + Tetradecanoate (n-C14:0) → AMP + Phosphatidylglycerol (ditetradecanoyl, n-C14:0) + Diphosphate in the cytosol. 2-acyl-glycerophospho-glycerol acyltransferase (n-C14:0), no gene assigned.
- 2-Acyl-sn-glycero-3-phosphoglycerol (n-C14:1) + ATP + Tetradecenoate (n-C14:1) → AMP + Phosphatidylglycerol (ditetradec-7-enoyl, n-C14:1) + Diphosphate in the cytosol. 2-acyl-glycerophospho-glycerol acyltransferase (n-C14:1), no gene assigned.
- 2-Acyl-sn-glycero-3-phosphoglycerol (n-C16:0) + ATP + Hexadecanoate (n-C16:0) → AMP + Phosphatidylglycerol (dihexadecanoyl, n-C16:0) + Diphosphate in the cytosol. 2-acyl-glycerophospho-glycerol acyltransferase (n-C16:0), no gene assigned.
- 2-Acyl-sn-glycero-3-phosphoglycerol (n-C16:1) + ATP + Hexadecenoate (n-C16:1) → AMP + Phosphatidylglycerol (dihexadec-9-enoyl, n-C16:1) + Diphosphate in the cytosol. 2-acyl-glycerophospho-glycerol acyltransferase (n-C16:1), no gene assigned.
- 2-Acyl-sn-glycero-3-phosphoglycerol (n-C18:0) + ATP + Octadecanoate (n-C18:0) → AMP + Phosphatidylglycerol (dioctadecanoyl, n-C18:0) + Diphosphate in the cytosol. 2-acyl-glycerophospho-glycerol acyltransferase (n-C18:0), no gene assigned.
- 2-Acyl-sn-glycero-3-phosphoglycerol (n-C18:1) + ATP + Octadecenoate (n-C18:1) → AMP + Phosphatidylglycerol (dioctadec-11-enoyl, n-C18:1) + Diphosphate in the cytosol. 2-acyl-glycerophospho-glycerol acyltransferase (n-C18:1), no gene assigned.
- Dodecanoyl-ACP (n-C12:0ACP) + H+ + Phosphate → Acyl carrier protein + Dodecanoly-phosphate (n-C12:0) in the cytosol. Acyl-(acyl carrier protein):phosphate acyltransferase (C12:0), encoded by WP_005021522.1.
- Dodecanoly-phosphate (n-C12:0) + Glycerol 3-phosphate → 1-dodecanoyl-sn-glycerol 3-phosphate + H+ + Phosphate in the cytosol. Acyl-phosphate:glycerol-3-phosphate acyltransferase (C12:0), encoded by plsY [WP_005021737_1].
- 1-dodecanoyl-sn-glycerol 3-phosphate + Dodecanoyl-ACP (n-C12:0ACP) → Acyl carrier protein + 1,2-didodecanoyl-sn-glycerol 3-phosphate in the cytosol. 1-tetradecanoyl-sn-glycerol 3-phosphate O-acyltransferase (n-C12:0) (EC 2.3.1.51), no gene assigned.
- H2O + 1,2-didodecanoyl-sn-glycerol 3-phosphate → 1,2-Diacyl-sn-glycerol (didodecanoyl, n-C12:0) + Phosphate in the cytosol. Phosphatidate phosphatase (n-C12:0), no gene assigned.
- 1,2-Diacyl-sn-glycerol (didodecanoyl, n-C12:0) + ATP → ADP + H+ + 1,2-didodecanoyl-sn-glycerol 3-phosphate in the cytosol. Diacylglycerol kinase (n-C12:0), encoded by WP_005021903.1.
- H+ + Myristoyl-ACP (n-C14:0ACP) + Phosphate → Acyl carrier protein + Tetradecanoyl-phosphate (n-C14:0) in the cytosol. Acyl-(acyl carrier protein):phosphate acyltransferase (C14:0), encoded by WP_005021522.1.
- Glycerol 3-phosphate + Tetradecanoyl-phosphate (n-C14:0) → 1-tetradecanoyl-sn-glycerol 3-phosphate + H+ + Phosphate in the cytosol. Acyl-phosphate:glycerol-3-phosphate acyltransferase (C14:0), encoded by plsY [WP_005021737_1].
- 1-tetradecanoyl-sn-glycerol 3-phosphate + Myristoyl-ACP (n-C14:0ACP) → Acyl carrier protein + 1,2-ditetradecanoyl-sn-glycerol 3-phosphate in the cytosol. 1-tetradecanoyl-sn-glycerol 3-phosphate O-acyltransferase (n-C14:0) (EC 2.3.1.51), no gene assigned.
- H+ + Phosphate + Cis-tetradec-7-enoyl-[acyl-carrier protein] (n-C14:1) → Acyl carrier protein + Tetradecanoyl-phosphate (n-C14:1) in the cytosol. Acyl-(acyl carrier protein):phosphate acyltransferase (C14:1), encoded by WP_005021522.1.
- Glycerol 3-phosphate + Tetradecanoyl-phosphate (n-C14:1) → 1-tetradec-7-enoyl-sn-glycerol 3-phosphate + H+ + Phosphate in the cytosol. Acyl-phosphate:glycerol-3-phosphate acyltransferase (C14:1), encoded by plsY [WP_005021737_1].
- 1-tetradec-7-enoyl-sn-glycerol 3-phosphate + Cis-tetradec-7-enoyl-[acyl-carrier protein] (n-C14:1) → Acyl carrier protein + 1,2-ditetradec-7-enoyl-sn-glycerol 3-phosphate in the cytosol. 1-tetradec-7-enoyl-sn-glycerol 3-phosphate O-acyltransferase (n-C14:1) (EC 2.3.1.51), no gene assigned.
- H+ + Palmitoyl-ACP (n-C16:0ACP) + Phosphate → Acyl carrier protein + Hexadecanoyl-phosphate (n-C16:0) in the cytosol. Acyl-(acyl carrier protein):phosphate acyltransferase (C16:0), encoded by WP_005021522.1.
- Glycerol 3-phosphate + Hexadecanoyl-phosphate (n-C16:0) → 1-hexadecanoyl-sn-glycerol 3-phosphate + H+ + Phosphate in the cytosol. Acyl-phosphate:glycerol-3-phosphate acyltransferase (C16:0), encoded by plsY [WP_005021737_1].
- 1-hexadecanoyl-sn-glycerol 3-phosphate + Palmitoyl-ACP (n-C16:0ACP) → Acyl carrier protein + 1,2-dihexadecanoyl-sn-glycerol 3-phosphate in the cytosol. 1-hexadecanoyl-sn-glycerol 3-phosphate O-acyltransferase (n-C16:0) (EC 2.3.1.51), no gene assigned.
- H2O + 1,2-dihexadecanoyl-sn-glycerol 3-phosphate → 1,2-Diacyl-sn-glycerol (dihexadecanoyl, n-C16:0) + Phosphate in the cytosol. Phosphatidate phosphatase (n-C16:0) (EC 3.1.3.4), no gene assigned.
- 1,2-Diacyl-sn-glycerol (dihexadecanoyl, n-C16:0) + ATP → ADP + H+ + 1,2-dihexadecanoyl-sn-glycerol 3-phosphate in the cytosol. Diacylglycerol kinase (n-C16:0) (EC 2.7.1.107), encoded by WP_005021903.1.
- H+ + Cis-hexadec-9-enoyl-[acyl-carrier protein] (n-C16:1) + Phosphate → Acyl carrier protein + Hexadecanoyl-phosphate (n-C16:1) in the cytosol. Acyl-(acyl carrier protein):phosphate acyltransferase (C16:1), encoded by WP_005021522.1.
- Glycerol 3-phosphate + Hexadecanoyl-phosphate (n-C16:1) → 1-hexadec-9-enoyl-sn-glycerol 3-phosphate + H+ + Phosphate in the cytosol. Acyl-phosphate:glycerol-3-phosphate acyltransferase (C16:1), encoded by plsY [WP_005021737_1].
- 1-hexadec-9-enoyl-sn-glycerol 3-phosphate + Cis-hexadec-9-enoyl-[acyl-carrier protein] (n-C16:1) → Acyl carrier protein + 1,2-dihexadec-9-enoyl-sn-glycerol 3-phosphate in the cytosol. 1-hexadec-7-enoyl-sn-glycerol 3-phosphate O-acyltransferase (n-C16:1) (EC 2.3.1.51), no gene assigned.
- H+ + Octadecanoyl-ACP (n-C18:0ACP) + Phosphate → Acyl carrier protein + Octadecanoyl-phosphate (n-C18:0) in the cytosol. Acyl-(acyl carrier protein):phosphate acyltransferase (C18:0), encoded by WP_005021522.1.
- Glycerol 3-phosphate + Octadecanoyl-phosphate (n-C18:0) → 1-octadecanoyl-sn-glycerol 3-phosphate + H+ + Phosphate in the cytosol. Acyl-phosphate:glycerol-3-phosphate acyltransferase (C18:0), encoded by plsY [WP_005021737_1].
- 1-octadecanoyl-sn-glycerol 3-phosphate + Octadecanoyl-ACP (n-C18:0ACP) → Acyl carrier protein + 1,2-dioctadecanoyl-sn-glycerol 3-phosphate in the cytosol. 1-octadecanoyl-sn-glycerol 3-phosphate O-acyltransferase (n-C18:0) (EC 2.3.1.51), no gene assigned.
- H2O + 1,2-dioctadecanoyl-sn-glycerol 3-phosphate → 1,2-Diacyl-sn-glycerol (dioctadecanoyl, n-C18:0) + Phosphate in the cytosol. Phosphatidate phosphatase (n-C18:0), no gene assigned.
- 1,2-Diacyl-sn-glycerol (dioctadecanoyl, n-C18:0) + ATP → ADP + H+ + 1,2-dioctadecanoyl-sn-glycerol 3-phosphate in the cytosol. Diacylglycerol kinase (n-C18:0), encoded by WP_005021903.1.
- H+ + Cis-octadec-11-enoyl-[acyl-carrier protein] (n-C18:1) + Phosphate → Acyl carrier protein + Octadecanoyl-phosphate (n-C18:1) in the cytosol. Acyl-(acyl carrier protein):phosphate acyltransferase (C18:1), encoded by WP_005021522.1.
- Glycerol 3-phosphate + Octadecanoyl-phosphate (n-C18:1) → 1-octadec-11-enoyl-sn-glycerol 3-phosphate + H+ + Phosphate in the cytosol. Acyl-phosphate:glycerol-3-phosphate acyltransferase (C18:1), encoded by plsY [WP_005021737_1].
- 1-octadec-11-enoyl-sn-glycerol 3-phosphate + Cis-octadec-11-enoyl-[acyl-carrier protein] (n-C18:1) → Acyl carrier protein + 1,2-dioctadec-11-enoyl-sn-glycerol 3-phosphate in the cytosol. 1-octadec-7-enoyl-sn-glycerol 3-phosphate O-acyltransferase (n-C18:1) (EC 2.3.1.51), no gene assigned.
- H2O + 1,2-dioctadec-11-enoyl-sn-glycerol 3-phosphate → 1,2-Diacyl-sn-glycerol (dioctadec-11-enoyl, n-C18:1) + Phosphate in the cytosol. Phosphatidate phosphatase (n-C18:1), no gene assigned.
- 1,2-Diacyl-sn-glycerol (dioctadec-11-enoyl, n-C18:1) + ATP → ADP + H+ + 1,2-dioctadec-11-enoyl-sn-glycerol 3-phosphate in the cytosol. Diacylglycerol kinase (n-C18:1), encoded by WP_005021903.1.
- Acetol + H+ + Nicotinamide adenine dinucleotide - reduced → (R)-Propane-1,2-diol + Nicotinamide adenine dinucleotide in the cytosol. Aldose reductase (acetol), no gene assigned.
- Glycerol 3-phosphate + Nicotinamide adenine dinucleotide ⇌ Dihydroxyacetone phosphate + H+ + Nicotinamide adenine dinucleotide - reduced in the cytosol. Glycerol-3-phosphate dehydrogenase (NAD) (EC 1.1.1.94), encoded by WP_040499690.1.
- H2O + Phosphatidylethanolamine (didodecanoyl, n-C12:0) → 2-Acyl-sn-glycero-3-phosphoethanolamine (n-C12:0) + Dodecanoate (n-C12:0) + H+ in the periplasm. Phospholipase A1 (phosphatidylethanolamine, n-C12:0) (periplasm), encoded by WP_005021467.1.
- H2O + Phosphatidylethanolamine (ditetradecanoyl, n-C14:0) → 2-Acyl-sn-glycero-3-phosphoethanolamine (n-C14:0) + H+ + Tetradecanoate (n-C14:0) in the periplasm. Phospholipase A1 (phosphatidylethanolamine, n-C14:0) (periplasm), encoded by WP_005021467.1.
- H2O + Phosphatidylethanolamine (ditetradec-7-enoyl, n-C14:1) → 2-Acyl-sn-glycero-3-phosphoethanolamine (n-C14:1) + H+ + Tetradecenoate (n-C14:1) in the periplasm. Phospholipase A1 (phosphatidylethanolamine, n-C14:1) (periplasm), encoded by WP_005021467.1.
- H2O + Phosphatidylethanolamine (dihexadecanoyl, n-C16:0) → 2-Acyl-sn-glycero-3-phosphoethanolamine (n-C16:0) + H+ + Hexadecanoate (n-C16:0) in the periplasm. Phospholipase A1 (phosphatidylethanolamine, n-C16:0) (periplasm) (EC 3.1.1.32), encoded by WP_005021467.1.
- H2O + Phosphatidylethanolamine (dihexadec-9enoyl, n-C16:1) → 2-Acyl-sn-glycero-3-phosphoethanolamine (n-C16:1) + H+ + Hexadecenoate (n-C16:1) in the periplasm. Phospholipase A1 (phosphatidylethanolamine, n-C16:1) (periplasm), encoded by WP_005021467.1.
- H2O + Phosphatidylethanolamine (dioctadecanoyl, n-C18:0) → 2-Acyl-sn-glycero-3-phosphoethanolamine (n-C18:0) + H+ + Octadecanoate (n-C18:0) in the periplasm. Phospholipase A1 (phosphatidylethanolamine, n-C18:0) (periplasm) (EC 3.1.1.32), encoded by WP_005021467.1.
- H2O + Phosphatidylethanolamine (dioctadec-11-enoyl, n-C18:1) → 2-Acyl-sn-glycero-3-phosphoethanolamine (n-C18:1) + H+ + Octadecenoate (n-C18:1) in the periplasm. Phospholipase A1 (phosphatidylethanolamine, n-C18:1) (periplasm), encoded by WP_005021467.1.
- H2O + Phosphatidylglycerol (didodecanoyl, n-C12:0) → 2-Acyl-sn-glycero-3-phosphoglycerol (n-C12:0) + Dodecanoate (n-C12:0) + H+ in the periplasm. Phospholipase A1 (phosphatidylglycerol, n-C12:0) (periplasm), encoded by WP_005021467.1.
- H2O + Phosphatidylglycerol (ditetradecanoyl, n-C14:0) → 2-Acyl-sn-glycero-3-phosphoglycerol (n-C14:0) + H+ + Tetradecanoate (n-C14:0) in the periplasm. Phospholipase A1 (phosphatidylglycerol, n-C14:0) (periplasm), encoded by WP_005021467.1.
- H2O + Phosphatidylglycerol (ditetradec-7-enoyl, n-C14:1) → 2-Acyl-sn-glycero-3-phosphoglycerol (n-C14:1) + H+ + Tetradecenoate (n-C14:1) in the periplasm. Phospholipase A1 (phosphatidylglycerol, n-C14:1) (periplasm), encoded by WP_005021467.1.
- H2O + Phosphatidylglycerol (dihexadecanoyl, n-C16:0) → 2-Acyl-sn-glycero-3-phosphoglycerol (n-C16:0) + H+ + Hexadecanoate (n-C16:0) in the periplasm. Phospholipase A1 (phosphatidylglycerol, n-C16:0) (periplasm), encoded by WP_005021467.1.
- H2O + Phosphatidylglycerol (dihexadec-9-enoyl, n-C16:1) → 2-Acyl-sn-glycero-3-phosphoglycerol (n-C16:1) + H+ + Hexadecenoate (n-C16:1) in the periplasm. Phospholipase A1 (phosphatidylglycerol, n-C16:1) (periplasm), encoded by WP_005021467.1.
- H2O + Phosphatidylglycerol (dioctadecanoyl, n-C18:0) → 2-Acyl-sn-glycero-3-phosphoglycerol (n-C18:0) + H+ + Octadecanoate (n-C18:0) in the periplasm. Phospholipase A1 (phosphatidylglycerol, n-C18:0) (periplasm), encoded by WP_005021467.1.
- H2O + Phosphatidylglycerol (dioctadec-11-enoyl, n-C18:1) → 2-Acyl-sn-glycero-3-phosphoglycerol (n-C18:1) + H+ + Octadecenoate (n-C18:1) in the periplasm. Phospholipase A1 (phosphatidylglycerol, n-C18:1) (periplasm), encoded by WP_005021467.1.
- H2O + 1,2-didodecanoyl-sn-glycerol 3-phosphate → 1-dodecanoyl-sn-glycerol 3-phosphate + Dodecanoate (n-C12:0) + H+ in the periplasm. Phospholipase A2 (phosphatidate, n-C12:0) (periplasm) (EC 3.1.1.4), encoded by WP_005021467.1.
- 1-dodecanoyl-sn-glycerol 3-phosphate + H2O → Dodecanoate (n-C12:0) + Glycerol 3-phosphate + H+ in the periplasm. Lysophospholipase L1 (2-acylglycerophosphotidate, n-C12:0) (periplasm) (EC 3.1.1.5), no gene assigned.
- H2O + 1,2-ditetradecanoyl-sn-glycerol 3-phosphate → 1-tetradecanoyl-sn-glycerol 3-phosphate + H+ + Tetradecanoate (n-C14:0) in the periplasm. Phospholipase A2 (phosphatidate, n-C14:0) (periplasm) (EC 3.1.1.4), encoded by WP_005021467.1.
- 1-tetradecanoyl-sn-glycerol 3-phosphate + H2O → Glycerol 3-phosphate + H+ + Tetradecanoate (n-C14:0) in the periplasm. Lysophospholipase L1 (2-acylglycerophosphotidate, n-C14:0) (periplasm) (EC 3.1.1.5), no gene assigned.
- H2O + 1,2-ditetradec-7-enoyl-sn-glycerol 3-phosphate → 1-tetradec-7-enoyl-sn-glycerol 3-phosphate + H+ + Tetradecenoate (n-C14:1) in the periplasm. Phospholipase A2 (phosphatidate, n-C14:1) (periplasm) (EC 3.1.1.4), encoded by WP_005021467.1.
- 1-tetradec-7-enoyl-sn-glycerol 3-phosphate + H2O → Glycerol 3-phosphate + H+ + Tetradecenoate (n-C14:1) in the periplasm. Lysophospholipase L1 (2-acylglycerophosphotidate, n-C14:1) (periplasm) (EC 3.1.1.5), no gene assigned.
- H2O + 1,2-dihexadecanoyl-sn-glycerol 3-phosphate → 1-hexadecanoyl-sn-glycerol 3-phosphate + H+ + Hexadecanoate (n-C16:0) in the periplasm. Phospholipase A2 (phosphatidate, n-C16:0) (periplasm) (EC 3.1.1.4), encoded by WP_005021467.1.
- 1-hexadecanoyl-sn-glycerol 3-phosphate + H2O → Glycerol 3-phosphate + H+ + Hexadecanoate (n-C16:0) in the periplasm. Lysophospholipase L1 (2-acylglycerophosphotidate, n-C16:0) (periplasm) (EC 3.1.1.5), no gene assigned.
- H2O + 1,2-dihexadec-9-enoyl-sn-glycerol 3-phosphate → 1-hexadec-9-enoyl-sn-glycerol 3-phosphate + H+ + Hexadecenoate (n-C16:1) in the periplasm. Phospholipase A2 (phosphatidate, n-C16:1) (periplasm), encoded by WP_005021467.1.
- 1-hexadec-9-enoyl-sn-glycerol 3-phosphate + H2O → Glycerol 3-phosphate + H+ + Hexadecenoate (n-C16:1) in the periplasm. Lysophospholipase L1 (2-acylglycerophosphotidate, n-C16:1) (periplasm), no gene assigned.
- H2O + 1,2-dioctadecanoyl-sn-glycerol 3-phosphate → 1-octadecanoyl-sn-glycerol 3-phosphate + H+ + Octadecanoate (n-C18:0) in the periplasm. Phospholipase A2 (phosphatidate, n-C18:0) (periplasm) (EC 3.1.1.4), encoded by WP_005021467.1.
- 1-octadecanoyl-sn-glycerol 3-phosphate + H2O → Glycerol 3-phosphate + H+ + Octadecanoate (n-C18:0) in the periplasm. Lysophospholipase L1 (2-acylglycerophosphotidate, n-C18:0) (periplasm) (EC 3.1.1.5), no gene assigned.
- H2O + 1,2-dioctadec-11-enoyl-sn-glycerol 3-phosphate → 1-octadec-11-enoyl-sn-glycerol 3-phosphate + H+ + Octadecenoate (n-C18:1) in the periplasm. Phospholipase A2 (phosphatidate, n-C18:1) (periplasm), encoded by WP_005021467.1.
- 1-octadec-11-enoyl-sn-glycerol 3-phosphate + H2O → Glycerol 3-phosphate + H+ + Octadecenoate (n-C18:1) in the periplasm. Lysophospholipase L1 (2-acylglycerophosphotidate, n-C18:1) (periplasm), no gene assigned.
- 5 H+ + 3 Nicotinamide adenine dinucleotide - reduced + Sulfite → 3 H2O + Hydrogen sulfide + 3 Nicotinamide adenine dinucleotide in the cytosol. Sulfite reductase, no gene assigned.